Starch and sucrose metabolism - Streptococcus pneumoniae SPN994039 (serotype 3)
KEGG pathway spno00500
Organism: Streptococcus pneumoniae SPN994039 (serotype 3) (Prokaryotes > Bacteria > Bacilli > Streptococcus)
Derived from the reference map by orthology, which does not show that the pathway is active here.
Class: Metabolism > Carbohydrate metabolism

Glycogen biosynthesis, glucose-1P => glycogen/starch (module M00854, complete in this genome):
(1) D-Glucose 1-phosphate => UDP-glucose. UTP + D-Glucose 1-phosphate <=> Diphosphate + UDP-glucose (R00289, EC 2.7.7.9). Catalysed by UTP--glucose-1-phosphate uridylyltransferase: cap3C (SPN994039_03560), hasC (SPN994039_18400).
(2) UDP-glucose => Amylose. Reaction R00292. No gene is listed for this step.
(3) From the substrate of step 1: D-Glucose 1-phosphate => ADP-glucose. ATP + D-Glucose 1-phosphate <=> Diphosphate + ADP-glucose (R00948, EC 2.7.7.27). Catalysed by glucose-1-phosphate adenylyltransferase: glgC (SPN994039_10170), SPN994039_10180.
(4) ADP-glucose => Amylose. ADP-glucose + Amylose <=> ADP + Amylose (R02421, EC 2.4.1.21). Catalysed by starch synthase: glgA (SPN994039_10190).
(5) Amylose <=> Starch (R02110, EC 2.4.1.18). Catalysed by 1,4-alpha-glucan branching enzyme: glgB (SPN994039_10160).

Glycogen degradation, glycogen => glucose-6P (module M00855, complete in this genome):
(1) Starch => D-Glucose 1-phosphate. Starch + Orthophosphate <=> Amylose + D-Glucose 1-phosphate (R02111, EC 2.4.1.1). Catalysed by glycogen phosphorylase: glgP (SPN994039_18530); 4-alpha-glucanotransferase: malQ (SPN994039_18540); pullulanase: SPN994039_10140.
(2) D-Glucose 1-phosphate <=> D-Glucose 6-phosphate (R08639, EC 5.4.2.2). Catalysed by phosphoglucomutase: pgm (SPN994039_03570), pgmA (SPN994039_13000).

Further reactions:
  D-Glucose => D-Glucose 6-phosphate. ATP + D-Glucose <=> ADP + D-Glucose 6-phosphate (R00299, EC 2.7.1.2). Catalysed by glucokinase: glkA (SPN994039_06040).
  D-Glucose 6-phosphate <=> D-Fructose 6-phosphate (R00771, EC 5.3.1.9). Catalysed by glucose-6-phosphate isomerase: pgi (SPN994039_18200).
  alpha,alpha'-Trehalose 6-phosphate => D-Glucose + D-Glucose 6-phosphate. H2O + alpha,alpha'-Trehalose 6-phosphate <=> D-Glucose + D-Glucose 6-phosphate (R00837, EC 3.2.1.93). Catalysed by trehalose-6-phosphate hydrolase: treA (SPN994039_16480).
  alpha,alpha-Trehalose => alpha,alpha'-Trehalose 6-phosphate. alpha,alpha-Trehalose + Protein N(pi)-phospho-L-histidine <=> alpha,alpha'-Trehalose 6-phosphate + Protein histidine (R02780, EC 2.7.1.201). Catalysed by trehalose PTS system EIIBC or EIIBCA component: SPN994039_16490.
  Cellobiose => 6-Phospho-beta-D-glucosyl-(1,4)-D-glucose. Protein N(pi)-phospho-L-histidine + Cellobiose <=> Protein histidine + 6-Phospho-beta-D-glucosyl-(1,4)-D-glucose (R11172, EC 2.7.1.205). Catalysed by cellobiose PTS system EIIA component: SPN994039_02650, SPN994039_03140, SPN994039_15770, SPN994039_17760; cellobiose PTS system EIIB component: SPN994039_02660, SPN994039_03120, SPN994039_15780, SPN994039_17750; cellobiose PTS system EIIC component: SPN994039_02670, SPN994039_03160, SPN994039_15760, SPN994039_15800, licC (SPN994039_17740).
  6-Phospho-beta-D-glucosyl-(1,4)-D-glucose => D-Glucose 6-phosphate + D-Glucose. 6-Phospho-beta-D-glucosyl-(1,4)-D-glucose + H2O <=> D-Glucose + D-Glucose 6-phosphate (R00839, EC 3.2.1.86). Catalysed by 6-phospho-beta-glucosidase: SPN994039_02800, SPN994039_03100, SPN994039_05210, SPN994039_17730.
  Starch <=> Dextrin + Maltose (R02112, EC 3.2.1.1, 3.2.1.133). Catalysed by alpha-amylase: SPN994039_12030; cyclomaltodextrinase / maltogenic alpha-amylase / neopullulanase: SPN994039_09350.
  Maltose => Maltose 6'-phosphate. Protein N(pi)-phospho-L-histidine + Maltose <=> Protein histidine + Maltose 6'-phosphate (R04111, EC 2.7.1.208). Catalysed by maltose PTS system EIICB or EIICBA component: SPN994039_06780.
  Maltose 6'-phosphate => Maltose. Maltose 6'-phosphate + H2O <=> Maltose + Orthophosphate (R10486, EC 3.1.3.90). Catalysed by maltose 6'-phosphate phosphatase: SPN994039_06790.
  Maltose => D-Glucose + Amylose. Amylose + n D-Glucose <=> n Maltose (R05196, EC 2.4.1.25). Catalysed by 4-alpha-glucanotransferase: malQ.
  Cyclomaltodextrin => Maltodextrin. Cyclomaltodextrin + H2O <=> Maltodextrin (R03122, EC 3.2.1.54). Catalysed by cyclomaltodextrinase / maltogenic alpha-amylase / neopullulanase: SPN994039_09350.
  Maltodextrin => Maltose. Maltodextrin + H2O <=> Maltose (R11262, EC 3.2.1.1, 3.2.1.133). Catalysed by alpha-amylase: SPN994039_12030; cyclomaltodextrinase / maltogenic alpha-amylase / neopullulanase: SPN994039_09350.
  Sucrose => D-Glucose + D-Fructose. Sucrose + H2O <=> D-Fructose + D-Glucose (R00801, EC 3.2.1.26). Catalysed by beta-fructofuranosidase: scrB (SPN994039_15030), SPN994039_15600.
  D-Fructose => D-Fructose 6-phosphate. ATP + D-Fructose <=> ADP + D-Fructose 6-phosphate (R00760, EC 2.7.1.4). Catalysed by fructokinase: scrK (SPN994039_15010).
  Sucrose <=> D-Fructose + D-Glucose 1-phosphate. Sucrose + Orthophosphate <=> D-Fructose + D-Glucose 1-phosphate (R00803, EC 2.4.1.7). Catalysed by sucrose phosphorylase: SPN994039_16580.
  Sucrose => Sucrose 6-phosphate. Sucrose + Protein N(pi)-phospho-L-histidine <=> Sucrose 6-phosphate + Protein histidine (R00811, EC 2.7.1.211). Catalysed by sucrose PTS system EIIBCA or EIIBC component: scrA (SPN994039_15020).
  Sucrose 6-phosphate => D-Fructose + D-Glucose 6-phosphate. Sucrose 6-phosphate + H2O <=> D-Fructose + D-Glucose 6-phosphate (R03921, EC 3.2.1.26). Catalysed by beta-fructofuranosidase: scrB, SPN994039_15600.

Modules complete in this genome:
  Glycogen degradation, glycogen => glucose-6P (M00855)
  Glycogen biosynthesis, glucose-1P => glycogen/starch (M00854)
